Cardiolipin Biosynthesis CL(10:0/14:0/i-21:0/i-22:0) (SMP0177792)

Organism: Homo sapiens
Category: Metabolic

Description:
Cardiolipin (CL) is an important component of the inner mitochondrial membrane where it constitutes about 20% of the total lipid composition. It is essential for the optimal function of numerous enzymes that are involved in mitochondrial energy metabolism (Wikipedia). Cardiolipin biosynthesis occurs mainly in the mitochondria, but there also exists an alternative synthesis route for CDP-diacylglycerol that takes place in the endoplasmic reticulum. This second route may supplement this pathway. All membrane-localized enzymes are coloured dark green in the image. First, dihydroxyacetone phosphate (or glycerone phosphate) from glycolysis is used by the cytosolic enzyme glycerol-3-phosphate dehydrogenase [NAD(+)] to synthesize sn-glycerol 3-phosphate. Second, the mitochondrial outer membrane enzyme glycerol-3-phosphate acyltransferase esterifies an acyl-group to the sn-1 position of sn-glycerol 3-phosphate to form 1-acyl-sn-glycerol 3-phosphate (lysophosphatidic acid or LPA). Third, the enzyme 1-acyl-sn-glycerol-3-phosphate acyltransferase converts LPA into phosphatidic acid (PA or 1,2-diacyl-sn-glycerol 3-phosphate) by esterifying an acyl-group to the sn-2 position of the glycerol backbone. PA is then transferred to the inner mitochondrial membrane to continue cardiolipin synthesis. Fourth, magnesium-dependent phosphatidate cytidylyltransferase catalyzes the conversion of PA into CDP-diacylglycerol. Fifth, CDP-diacylglycerol--glycerol-3-phosphate 3-phosphatidyltransferase synthesizes phosphatidylglycerophosphate (PGP). Sixth, phosphatidylglycerophosphatase and protein-tyrosine phosphatase dephosphorylates PGP to form phosphatidylglycerol (PG). Last, cardiolipin synthase catalyzes the synthesis of cardiolipin by transferring a phosphatidyl group from a second CDP-diacylglycerol to PG. It requires a divalent metal cation cofactor.

Reactions among these elements:
1. Dihydroxyacetone phosphate + NADH => Glycerol 3-phosphate + NAD; enzyme: Glycerol-3-phosphate dehydrogenase [NAD(+)], cytoplasmic (GPD1)
2. Decanoyl-CoA + Glycerol 3-phosphate => Coenzyme A + LysoPA(10:0/0:0); enzyme: Glycerol-3-phosphate acyltransferase (GPAM), glycerol-3-phosphate acyltransferase
3. LysoPA(10:0/0:0) + Tetradecanoyl-CoA  => Coenzyme A + PA(10:0/14:0); enzyme: 1-Acyl-sn-glycerol-3-phosphate acyltransferase epsilon

Proteins:
Glycerol-3-phosphate dehydrogenase [NAD(+)], cytoplasmic (GPD1, P21695); 1-Acyl-sn-glycerol-3-phosphate acyltransferase epsilon (AGPAT5, Q9NUQ2); Phosphatidate cytidylyltransferase 2 (CDS2, O95674); CDP-diacylglycerol--glycerol-3-phosphate 3-phosphatidyltransferase, mitochondrial (PGS1, Q32NB8); Phosphatidylglycerophosphatase and protein-tyrosine phosphatase 1 (PTPMT1, Q8WUK0); Cardiolipin synthase (CRLS1, Q9UJA2); Glycerol-3-phosphate acyltransferase

Genes in the diagram:
GPAM

Metabolites:
CDP-DG(10:0/14:0); CDP-DG(i-21:0/i-22:0); Coenzyme A; Cytidine monophosphate; Cytidine triphosphate; Decanoyl-CoA; Dihydroxyacetone phosphate; Glycerol 3-phosphate; Hydrogen Ion; LysoPA(10:0/0:0); NAD; NADH; PA(10:0/14:0); PG(16:0/16:0); PGP(10:0/14:0); Phosphate; Pyrophosphate; Tetradecanoyl-CoA ; Water

References:
PMID 16678169, PMID 21173190, PMID 22409430, PMID 18238778, PMID 16460752, PMID 24549054, PMID 7772607, PMID 14702039, PMID 17974005